One subsystem of Pseudomonas_mandelii (AuReMe/HoloInteract), a genome-scale metabolic model of Pseudomonas mandelii: 3 reactions and 2 genes.

1. L-threonine dehydrogenase
   L-threonine + NAD+ => L-2-amino-3-oxobutanoate + NADH + H+  (cytosol)
   Genes: K3369_RS07760

2. L-2-amino-3-oxobutanoate decarboxylation (spontaneous)
   L-2-amino-3-oxobutanoate + H+ => aminoacetone + CO2  (cytosol)

3. primary-amine oxidase
   aminoacetone + H2O + dioxygen => methylglyoxal + ammonium + hydrogen peroxide  (cytosol)
   Genes: K3369_RS11710

Genes: K3369_RS11710, K3369_RS07760

Subsystem: L-threonine degradation III (to methylglyoxal)